One subsystem of AGORA2 Staphylococcus aureus M0035, a genome-scale metabolic model of Staphylococcus aureus M0035, version 2.01: 3 reactions and 3 genes.

1. L-arabinitol:NADP oxidoreductase, EC 1.1.1.21
   L-arabinitol + NADP+ <=> L-arabinose + H+ + NADPH  (cytosol)
   Genes: SWG_RS05070 or SWG_RS10570
   MetaNetX MNXR757

2. L-ribulose-5-phosphate 3-epimerase, EC 5.1.3.22, 5.-.-.-
   L-Ribulose 5-phosphate <=> L-Xylulose 5-phosphate  (cytosol)
   Genes: 1157006.3.685_38.peg
   MetaNetX MNXR5347

3. UDPglucoseNAD+ oxidoreductase, EC 1.1.1.22
   H2O + 2 NAD+ + UDPglucose <=> 3 H+ + 2 NADH + UDP-D-glucuronate  (cytosol)
   MetaNetX MNXR70030

Genes: SWG_RS05070, SWG_RS10570, 1157006.3.685_38.peg

Subsystem: Pentose and glucuronate interconversions